One subsystem of AGORA2 Acinetobacter baumannii IS 143, a genome-scale metabolic model of Acinetobacter baumannii IS 143, version 2.01: 8 reactions and 10 genes.

1. Acetoacetyl Coenzyme A:Acetate Coa-Transferase, EC 6.2.1.16
   Acetoacetate + ATP + Coenzyme A => Acetoacetyl-CoA + AMP + Diphosphate  (cytosol)
   Genes: (ACINIS143_RS12205 or ACINIS143_RS17370) or ((ACINIS143_RS14325 or ACINIS143_RS12205 or ACINIS143_RS17370) and unknown gene)

2. Acetate Coenzyme A Ligase (ADP-Forming), EC 6.2.1.13
   ATP + Coenzyme A + Propionate => ADP + hydrogenphosphate + Propanoyl-CoA  (cytosol)
   Genes: ACINIS143_RS19085 and unknown gene

3. 2-Methylcitrate Synthase, EC 2.3.3.5
   Water + Oxaloacetate + Propanoyl-CoA => 2-methylcitrate(3-) + Coenzyme A + proton  (cytosol)
   Genes: ACINIS143_RS20995

4. 2-methylcitrate dehydratase, EC 4.2.1.79
   2-methylcitrate(3-) => (Z)-but-2-ene-1,2,3-tricarboxylate + Water  (cytosol)
   Genes: ACINIS143_RS20990

5. 2-Methylisocitrate Dehydratase, EC 4.2.1.99
   (Z)-but-2-ene-1,2,3-tricarboxylate + Water <=> (2S,3R)-3-hydroxybutane-1,2,3-tricarboxylate  (cytosol)
   Genes: ACINIS143_RS08225

6. methylisocitrate lyase, EC 4.1.3.30
   (2S,3R)-3-hydroxybutane-1,2,3-tricarboxylate <=> Pyruvate + Succinate  (cytosol)
   Genes: ACINIS143_RS21000

7. Phosphate acetyltransferase, EC 2.3.1.8
   hydrogenphosphate + Propanoyl-CoA => Coenzyme A + Propanoyl phosphate  (cytosol)
   Genes: ACINIS143_RS17775

8. Propionate kinase, EC 2.7.2.1
   ADP + Propanoyl phosphate <=> ATP + Propionate  (cytosol)
   Genes: ACINIS143_RS17780

Subsystem: Propanoate metabolism